One subsystem of Path2Models BMID000000141204, a genome-scale metabolic model of Staphylococcus epidermidis (strain ATCC 35984 / RP62A): 5 reactions and 25 genes.
The model assigns no subsystems; reactions are grouped by the KEGG pathway of their KEGG reaction, so a group may be only a fragment of its pathway. Arrows are two-way because the pipeline did not curate directions.

reaction | equation | compartment | EC | gene rule | PMID
butanoyl-CoA:acetyl-CoA C-butanoyltransferase | CoA + 3-oxohexanoyl-CoA ⇌ acetyl-CoA(4-) + butanoyl-CoA | intracellular | 2.3.1.155, 2.3.1.16, 2.3.1.9 | SERP0032 or SERP0220 | -
Acetyl-CoA:acetyl-CoA C-acetyltransferase | CoA + acetoacetyl-CoA(4-) ⇌ 2 acetyl-CoA(4-) | intracellular | 2.3.1.16, 2.3.1.9 | SERP0032 or SERP0220 | -
Palmitate:CoA ligase (AMP-forming) | diphosphate(3-) + AMP + palmitoyl-CoA ⇌ palmitate + CoA + ATP | intracellular | 6.2.1.12, 6.2.1.3 | MetaCyc_GJJB_239_MONOMER | -
primary_alcohol:NAD+ oxidoreductase | H(+) + NADH(2-) + aldehyde ⇌ NAD(+) + a primary alcohol | intracellular | 1.1.1.1, 1.1.1.71 | SERP0257 or SERP0389 or SERP1785 or SERP1786 or SERP1962 or SERP2112 or SERP2469 or MetaCyc_GJJB_2547_MONOMER or MetaCyc_GJJB_217_MONOMER or MetaCyc_GJJB_277_MONOMER or MetaCyc_GJJB_409_MONOMER or MetaCyc_GJJB_1863_MONOMER or MetaCyc_GJJB_1864_MONOMER or MetaCyc_GJJB_2039_MONOMER or MetaCyc_GJJB_2189_MONOMER | -
Aldehyde:NAD+ oxidoreductase | H2O + aldehyde + NAD(+) ⇌ 2 H(+) + NADH(2-) + fatty acid anion | intracellular | 1.2.1.3, 1.2.1.5 | SERP1456 or SERP1729 or SERP2084 or MetaCyc_GJJB_1798_MONOMER or MetaCyc_GJJB_2157_MONOMER or MetaCyc_GJJB_1520_MONOMER or MetaCyc_GJJB_2161_MONOMER | -

Genes: SERP0032, SERP0220, SERP0257, SERP0389, SERP1785, SERP1786, SERP1962, SERP2112, SERP2469, MetaCyc_GJJB_2547_MONOMER, MetaCyc_GJJB_217_MONOMER, MetaCyc_GJJB_277_MONOMER, MetaCyc_GJJB_409_MONOMER, MetaCyc_GJJB_1863_MONOMER, MetaCyc_GJJB_1864_MONOMER, MetaCyc_GJJB_2039_MONOMER, MetaCyc_GJJB_2189_MONOMER, SERP1456, SERP1729, SERP2084, MetaCyc_GJJB_1798_MONOMER, MetaCyc_GJJB_2157_MONOMER, MetaCyc_GJJB_1520_MONOMER, MetaCyc_GJJB_2161_MONOMER, MetaCyc_GJJB_239_MONOMER

Subsystem: Fatty acid degradation